One subsystem of AGORA2 Streptococcus agalactiae CCUG 49086, a genome-scale metabolic model of Streptococcus agalactiae CCUG 49086, version 2.01: 17 reactions and 19 genes.

- 3,4-Dihydroxypyridine + O-Acetyl-L-serine <-> 3-(3,4-Dihydroxypyridin-1-yl)-L-alanine + Acetate + 2 H+ in the cytosol. O3-Acetyl-L-serine acetate-lyase (adding 3,4-dihydroxypyridin-1-yl), encoded by SAG0078_RS117735 or WP_000262516.1.
- L-aspartate + ATP -> 4-Phospho-L-aspartate + ADP in the cytosol. aspartate kinase, irreversible, encoded by 1105270.3.1817.peg.
- L-Aspartate 4-semialdehyde + NADP+ + phosphate <-> 4-Phospho-L-aspartate + H+ + NADPH in the cytosol. aspartate-semialdehyde dehydrogenase (EC 1.2.1.11), encoded by 1105270.3.832_2.peg.
- Choline + NAD+ -> betaine aldehyde + H+ + NADH in the cytosol. choline dehydrogenase (EC 1.1.1.-, 1.1.1.1), encoded by QOR44_RS07990 or SAG0078_RS116330 or SAG0078_RS116325.
- S-Aminomethyldihydrolipoylprotein + 5,6,7,8-Tetrahydrofolate -> Dihydrolipolprotein + 5,10-Methylenetetrahydrofolate + Ammonium in the cytosol. glycine cleavage complex (EC 2.1.2.10), encoded by SAG0078_RS116195 or WP_000685108.1.
- L-serine + 5,6,7,8-Tetrahydrofolate <-> Glycine + H2O + 5,10-Methylenetetrahydrofolate in the cytosol. Glycine Hydroxymethyltransferase, Reversible (EC 2.1.2.1), encoded by 1105270.3.812.peg.
- L-threonine <-> Acetaldehyde + Glycine in the cytosol. Threonine Aldolase (EC 4.1.2.5), encoded by 1105270.3.1524.peg.
- H+ + 3-hydroxypyruvate + NADH <-> D-glycerate + NAD+ in the cytosol. glycerate dehydrogenase (EC 1.1.1.29), encoded by SAG0078_RS115345 or SAG0078_RS115345 or SAG0078_RS115345.
- H+ + 3-hydroxypyruvate + NADPH <-> D-glycerate + NADP+ in the cytosol. Glycerate dehydrogenase (NADP) (EC 1.1.1.79, 1.1.1.81), encoded by SAG0078_RS115345 or SAG0078_RS115345.
- L-homoserine + NAD+ <-> L-Aspartate 4-semialdehyde + H+ + NADH in the cytosol. homoserine dehydrogenase (NADH) (EC 1.1.1.3), encoded by 1105270.3.766.peg.
- L-homoserine + NADP+ <-> L-Aspartate 4-semialdehyde + H+ + NADPH in the cytosol. homoserine dehydrogenase (NADPH) (EC 1.1.1.3), encoded by 1105270.3.766.peg.
- ATP + L-homoserine -> ADP + H+ + O-phosphonato-L-homoserine(2-) in the cytosol. homoserine kinase (EC 2.7.1.39), encoded by 1105270.3.767_6.peg.
- H2O + O-phosphonato-L-homoserine(2-) -> phosphate + L-threonine in the cytosol. Threonine Synthase (EC 4.2.3.1), encoded by 1105270.3.1016.peg.
- L-threonine -> 2-Oxobutanoate + Ammonium in the cytosol. L-Threonine Deaminase (EC 4.3.1.19), no gene assigned.
- 3-Phospho-D-glycerate + NAD+ <-> 3-phosphonatooxypyruvate(3-) + H+ + NADH in the cytosol. 3-Phospho-D-glycerateNAD+ 2-oxidoreductase (EC 1.1.1.95), encoded by 1105270.3.238.peg or 1105270.3.239.peg.
- 3-phosphonatooxypyruvate(3-) + L-glutamate -> 2-Oxoglutarate + O-Phospho-L-serine in the cytosol. Phosphoserine Transaminase (EC 2.6.1.52), encoded by 1105270.3.236_2.peg.
- H2O + O-Phospho-L-serine -> phosphate + L-serine in the cytosol. Phosphoserine Phosphatase (L-Serine) (EC 3.1.3.3), encoded by 1105270.3.210_4.peg.

Genes: SAG0078_RS117735, WP_000262516.1, 1105270.3.832_2.peg, 1105270.3.1817.peg, QOR44_RS07990, SAG0078_RS116330, SAG0078_RS116325, SAG0078_RS116195, WP_000685108.1, 1105270.3.812.peg, SAG0078_RS115345, 1105270.3.766.peg, 1105270.3.767_6.peg, 1105270.3.238.peg, 1105270.3.239.peg, 1105270.3.236_2.peg, 1105270.3.210_4.peg, 1105270.3.1524.peg, 1105270.3.1016.peg

Subsystem: Glycine, serine, alanine, and threonine metabolism